One subsystem of AGORA2 Bacillus amyloliquefaciens Y2, a genome-scale metabolic model of Bacillus amyloliquefaciens Y2, version 2.01: 33 reactions and 38 genes.

- H2O + Salicin 6-phosphate -> 2-(Hydroxymethyl)phenol + D-Glucose 6-phosphate in the cytosol. 6-phospho-beta-glucosidase (EC 3.2.1.86), encoded by MUS_RS19610 or MUS_RS10950 or MUS_RS01740.
- D-Glucose 6-phosphate <-> beta-D-glucose 6-phosphate in the cytosol. alpha-D-Glucose 6-phosphate ketol-isomerase (EC 5.3.1.9), encoded by MUS_RS15925.
- beta-D-glucose 6-phosphate <-> D-Fructose 6-phosphate in the cytosol. beta-D-Glucose 6-phosphate ketol-isomerase (EC 5.3.1.9), encoded by MUS_RS15925.
- ATP + D-Fructose 6-phosphate -> ADP + D-Fructose 1,6-bisphosphate + H+ in the cytosol. Phosphofructokinase (EC 2.7.1.11), encoded by MUS_RS14830.
- D-Fructose 1,6-bisphosphate <-> Dihydroxyacetone phosphate + Glyceraldehyde 3-phosphate in the cytosol. Fructose-Bisphosphate Aldolase (EC 4.1.2.13), encoded by MUS_RS18885.
- Dihydroxyacetone phosphate <-> Glyceraldehyde 3-phosphate in the cytosol. Triose-Phosphate Isomerase (EC 5.3.1.1), encoded by MUS_RS20100 or MUS_RS17305.
- Glyceraldehyde 3-phosphate + NAD+ + phosphate <-> 3-Phospho-D-glyceroyl phosphate + H+ + NADH in the cytosol. Glyceraldehyde-3-Phosphate Dehydrogenase (EC 1.2.1.12, 1.2.1.59), encoded by MUS_RS17320.
- 3-Phospho-D-glyceroyl phosphate + H2O -> 3-Phospho-D-glycerate + H+ + phosphate in the cytosol. Acylphosphatase (EC 3.6.1.7), encoded by MUS_RS03815.
- 3-Phospho-D-glycerate + ATP <-> 3-Phospho-D-glyceroyl phosphate + ADP in the cytosol. Phosphoglycerate Kinase (EC 2.7.2.3), encoded by MUS_RS17310.
- Glyceraldehyde 3-phosphate + NADP+ + phosphate <-> 3-Phospho-D-glyceroyl phosphate + H+ + NADPH in the cytosol. D-Glyceraldehyde-3-phosphate:NADP+ oxidoreductase(phosphorylating) (EC 1.2.1.13, 1.2.1.59), encoded by MUS_RS14730.
- D-Glycerate 2-phosphate <-> 3-Phospho-D-glycerate in the cytosol. Phosphoglycerate Mutase (EC 5.4.2.1, 5.4.2.11, 5.4.2.12), encoded by MUS_RS17300.
- D-Fructose 1,6-bisphosphate + H2O -> D-Fructose 6-phosphate + phosphate in the cytosol. Fructose-Bisphosphatase (EC 3.1.3.11), encoded by MUS_RS18870 or MUS_RS20245.
- D-Glucose 6-phosphate <-> D-Fructose 6-phosphate in the cytosol. Glucose-6-Phosphate Isomerase (EC 5.3.1.9), encoded by MUS_RS15925.
- beta D-Glucose 1-phosphate <-> beta-D-glucose 6-phosphate in the cytosol. phosphoglucomutase (EC 5.4.2.2), encoded by MUS_RS06215 or MUS_RS17595.
- D-Glucose 1-phosphate <-> D-Glucose 6-phosphate in the cytosol. Phosphoglucomutase (EC 5.4.2.2, 5.4.2.5, 5.4.2.8), encoded by MUS_RS04720.
- H2O + Salicin 6-phosphate -> 2-(Hydroxymethyl)phenol + beta-D-glucose 6-phosphate in the cytosol. Salicin 6 phosphate glucohydrolase (EC 3.2.1.86), encoded by MUS_RS10950 or MUS_RS19610 or MUS_RS01740.
- Arbutin 6-phosphate + H2O -> D-Glucose 6-phosphate + Hydroquinone in the cytosol. Arbutin 6-phosphate glucohydrolase (EC 3.2.1.86), encoded by MUS_RS01740 or MUS_RS19610 or MUS_RS10950.
- Arbutin 6-phosphate + H2O -> beta-D-glucose 6-phosphate + Hydroquinone in the cytosol. Arbutin 6-phosphate glucohydrolase (EC 3.2.1.86), encoded by MUS_RS19610 or MUS_RS10950 or MUS_RS01740.
- Ethanol + NAD+ <-> Acetaldehyde + H+ + NADH in the cytosol. alcohol dehydrogenase (ethanol) (EC 1.1.1.1, 1.1.1.71), encoded by MUS_RS10565 or MUS_RS09970 or MUS_RS02745.
- Acetaldehyde + H2O + NAD+ -> Acetate + 2 H+ + NADH in the cytosol. Aldehyde Dehydrogenase (Acetaldehyde, NAD) (EC 1.2.1.3, 1.2.1.5), encoded by MUS_RS15015 or MUS_RS20190 or MUS_RS03675 or MUS_RS10795.
- Acetate + ATP + CoA -> Acetyl-CoA + AMP + Diphosphate in the cytosol. Acetyl Coenzyme A Synthetase (EC 6.2.1.1), encoded by MUS_RS15115.
- S-Acetyldihydrolipoamide + CoA <-> Acetyl-CoA + dihydrolipoamide in the cytosol. pyruvate dehydrogenase (dihydrolipoamide) reversible (EC 2.3.1.12), encoded by MUS_RS07330 or MUS_RS04065.
- dihydrolipoamide + NAD+ -> H+ + lipoamide + NADH in the cytosol. pyruvate dehydrogenase (dihydrolipoamide dehydrogenase) (EC 1.8.1.4), encoded by MUS_RS12570 or MUS_RS07335 or MUS_RS04070.
- D-Glyceraldehyde + H2O + NAD+ -> D-glycerate + 2 H+ + NADH in the cytosol. aldehyde dehydrogenase D glyceraldehyde NAD, encoded by MUS_RS10795 or MUS_RS03675 or MUS_RS15015 or MUS_RS20190.
- 6-Phospho-beta-D-glucosyl-(1,4)-D-glucose + H2O -> D-Glucose 6-phosphate + D-glucose in the cytosol. 6-phospho-beta-glucosidase (EC 3.2.1.86), encoded by MUS_RS10950 or MUS_RS19610 or MUS_RS01740.
- ATP + D-glucose -> ADP + D-Glucose 6-phosphate + H+ in the cytosol. Hexokinase (D-Glucose:ATP) (EC 2.7.1.1, 2.7.1.2), encoded by MUS_RS12990.
- D-Glycerate 2-phosphate <-> H2O + Phosphoenolpyruvate in the cytosol. Enolase (EC 4.2.1.11), encoded by MUS_RS17295.
- ADP + H+ + Phosphoenolpyruvate -> ATP + Pyruvate in the cytosol. Pyruvate Kinase (EC 2.7.1.40), encoded by MUS_RS14825.
- L-lactate + NAD+ <-> H+ + NADH + Pyruvate in the cytosol. L-Lactate Dehydrogenase (EC 1.1.1.27), encoded by MUS_RS01590.
- ATP + H2O + Pyruvate -> AMP + 2 H+ + Phosphoenolpyruvate + phosphate in the cytosol. phosphoenolpyruvate synthase (EC 2.7.9.2), encoded by MUS_RS09935 or MUS_RS04145.
- ATP + D-Fructose 1-phosphate -> ADP + D-Fructose 1,6-bisphosphate + H+ in the cytosol. fructose-1-phosphate kinase (EC 2.7.1.56), encoded by MUS_RS07170 and unknown gene.
- ATP + beta D-glucose -> ADP + beta-D-glucose 6-phosphate + H+ in the cytosol. ATPD-glucose 6-phosphotransferase (EC 2.7.1.1), encoded by MUS_RS12990.
- ATP + D-Tagatose 6-phosphate -> ADP + H+ + D-Tagatose 1,6-biphosphate in the cytosol. Phosphofructokinase (EC 2.7.1.11), encoded by (unknown gene and MUS_RS07170) or MUS_RS14830.

Subsystem: Glycolysis/gluconeogenesis